Path2Models BMID000000141197: Pyrimidine metabolism
Organism: Asticcacaulis excentricus (strain ATCC 15261 / DSM 4724 / VKM B-1370 / CB 48)
54 reactions and 63 genes.
The model assigns no subsystems; reactions are grouped by the KEGG pathway of their KEGG reaction, so a group may be only a fragment of its pathway. Arrows are two-way because the pipeline did not curate directions.

1. ATP:UMP phosphotransferase, EC 2.7.4.14, 2.7.4.22, 2.7.4.25, 2.7.4.4
   UDP + ADP ⇌ ATP + UMP(2-)  (intracellular)
   Genes: Astex_2845 or Astex_2366 or MetaCyc_GJ7A_2893_MONOMER or MetaCyc_GJ7A_2393_MONOMER
   KEGG R00158

2. Uridine 5'-monophosphate phosphohydrolase, EC 3.1.3.1, 3.1.3.2, 3.1.3.25, 3.1.3.31, 3.1.3.5, 3.1.4.16
   H2O + UMP(2-) ⇌ uridine + phosphate  (intracellular)
   Genes: Astex_1268
   KEGG R00963

3. Cytidine aminohydrolase, EC 3.5.4.5
   H(+) + H2O + cytidine ⇌ NH4(+) + uridine  (intracellular)
   Genes: Astex_1897 or MetaCyc_GJ7A_1922_MONOMER
   KEGG R01878

4. CTP aminohydrolase, EC 3.5.4.13
   H(+) + H2O + CTP(3-) ⇌ UTP (3-) + NH4(+)  (intracellular)
   Genes: Astex_0511
   KEGG R00568

5. UTP:ammonia ligase (ADP-forming), EC 6.3.4.2
   2 H(+) + CTP(3-) + ADP + phosphate ⇌ UTP (3-) + NH4(+) + ATP  (intracellular)
   Genes: Astex_2895
   KEGG R00571

6. dCTP aminohydrolase, EC 3.5.4.13, 3.5.4.14
   H(+) + H2O + dCTP(3-) ⇌ NH4(+) + dUTP(3-)  (intracellular)
   Genes: Astex_0511 or MetaCyc_GJ7A_511_MONOMER
   KEGG R02325

7. dUTP nucleotidohydrolase, EC 3.6.1.19, 3.6.1.23
   H2O + dUTP(3-) ⇌ H(+) + diphosphate(3-) + dUMP  (intracellular)
   Genes: Astex_0060 or Astex_0047 or MetaCyc_GJ7A_60_MONOMER
   KEGG R02100

8. ATP:dUMP phosphotransferase, EC 2.7.4.14, 2.7.4.22, 2.7.4.25, 2.7.4.4, 2.7.4.9, 2.7.4.-
   dUDP + ADP ⇌ dUMP + ATP  (intracellular)
   Genes: Astex_2877
   KEGG R02098

9. ATP:deoxyuridine 5'-phosphotransferase, EC 2.7.1.21, 2.7.1.76
   H(+) + dUMP + ADP ⇌ ATP + 2'-deoxyuridine  (intracellular)
   Genes: Astex_2296 or MetaCyc_GJ7A_2323_MONOMER
   KEGG R02099

10. Deoxycytidine aminohydrolase, EC 3.5.4.14, 3.5.4.5
   H(+) + H2O + 2'-deoxycytidine ⇌ NH4(+) + 2'-deoxyuridine  (intracellular)
   Genes: Astex_1897
   KEGG R02485

11. deoxyuridine:orthophosphate 2-deoxy-D-ribosyltransferase, EC 2.4.2.1, 2.4.2.2, 2.4.2.23, 2.4.2.4
   2'-deoxyuridine + phosphate ⇌ uracil + 2-deoxy-alpha-D-ribose 1-phosphate(2-)  (intracellular)
   KEGG R02484

12. thymidine:phosphate deoxy-alpha-D-ribosyltransferase, EC 2.4.2.2, 2.4.2.4
   thymidine + phosphate ⇌ thymine + 2-deoxy-alpha-D-ribose 1-phosphate(2-)  (intracellular)
   KEGG R01570

13. Cytosine aminohydrolase, EC 3.5.4.1
   H(+) + H2O + cytosine ⇌ NH4(+) + uracil  (intracellular)
   KEGG R00974

14. Uridine:phosphate alpha-D-ribosyltransferase, EC 2.4.2.2, 2.4.2.3
   uridine + phosphate ⇌ uracil + alpha-D-ribose 1-phosphate(2-)  (intracellular)
   KEGG R01876

15. UMP:diphosphate phospho-alpha-D-ribosyltransferase, EC 2.4.2.9
   uracil + 5-phosphoribosyl diphosphate ⇌ diphosphate(3-) + UMP(2-)  (intracellular)
   KEGG R00966

16. Orotidine-5'-phosphate:diphosphate phospho-alpha-D-ribosyl-transferase, EC 2.4.2.10
   orotate + 5-phosphoribosyl diphosphate ⇌ diphosphate(3-) + orotidine 5'-phosphate(3-)  (intracellular)
   Genes: Astex_2965 or MetaCyc_GJ7A_3017_MONOMER
   KEGG R01870

17. orotidine-5'-phosphate carboxy-lyase (UMP-forming), EC 4.1.1.23
   H(+) + orotidine 5'-phosphate(3-) ⇌ CO(2) + UMP(2-)  (intracellular)
   Genes: Astex_0013 or MetaCyc_GJ7A_13_MONOMER
   KEGG R00965

18. UDP-glucose glucophosphohydrolase, EC 3.6.1.45, 3.6.1.8, 3.6.1.9
   H2O + UDP-D-glucose(2-) ⇌ 2 H(+) + UMP(2-) + alpha-D-glucose 1-phosphate(2-)  (intracellular)
   Genes: Astex_2903
   KEGG R00287

19. Uridine triphosphate pyrophosphohydrolase, EC 3.1.3.31, 3.1.4.1, 3.6.1.19, 3.6.1.23, 3.6.1.8, 3.6.1.9
   H(+) + diphosphate(3-) + UMP(2-) ⇌ UTP (3-) + H2O  (intracellular)
   Genes: Astex_2903 or Astex_0047
   KEGG R00662

20. UTP:RNA uridylyltransferase, EC 2.7.7.48, 2.7.7.52, 2.7.7.6
   diphosphate(3-) + A 3'-phosphopolynucleotide ⇌ UTP (3-) + A 3'-phosphopolynucleotide  (intracellular)
   Genes: Astex_0969 or Astex_2967 or Astex_2989 or Astex_2990
   KEGG R00443

21. polyribonucleotide:phosphate uridylyltransferase, EC 2.7.7.8
   UDP + A 3'-phosphopolynucleotide ⇌ A 3'-phosphopolynucleotide + phosphate  (intracellular)
   Genes: Astex_0187
   KEGG R00438

22. CTP:RNA cytidylyltransferase (DNA-directed), EC 2.7.7.48, 2.7.7.6
   A 3'-phosphopolynucleotide + CTP(3-) ⇌ diphosphate(3-) + A 3'-phosphopolynucleotide  (intracellular)
   Genes: Astex_0969 or Astex_2967 or Astex_2989 or Astex_2990
   KEGG R00442

23. polyribonucleotide:phosphate cytidylyltransferase, EC 2.7.7.8
   CDP + A 3'-phosphopolynucleotide ⇌ A 3'-phosphopolynucleotide + phosphate  (intracellular)
   Genes: Astex_0187
   KEGG R00440

24. Deoxycytidine triphosphate:DNA deoxynucleotidyltransferase (DNA-directed), EC 2.7.7.7
   diphosphate(3-) + DNA ⇌ dCTP(3-) + DNA  (intracellular)
   Genes: Astex_0002 or Astex_0136 or Astex_0152 or Astex_0417 or Astex_0461 or Astex_0883 or Astex_2842 or Astex_2876 or Astex_3026 or Astex_3806
   KEGG R00377

25. ATP:dCDP phosphotransferase, EC 2.7.4.6
   H(+) + ATP + dCDP ⇌ dCTP(3-) + ADP  (intracellular)
   Genes: Astex_3023 or MetaCyc_GJ7A_3076_MONOMER
   KEGG R02326

26. deoxythymidine triphosphate:DNA deoxynucleotidyltransferase (DNA-directed), EC 2.7.7.7
   diphosphate(3-) + DNA ⇌ dTTP(3-) + DNA  (intracellular)
   Genes: Astex_0002 or Astex_0136 or Astex_0152 or Astex_0417 or Astex_0461 or Astex_0883 or Astex_2842 or Astex_2876 or Astex_3026 or Astex_3806
   KEGG R00378

27. ATP:dTDP phosphotransferase, EC 2.7.4.6
   H(+) + dTDP + ATP ⇌ dTTP(3-) + ADP  (intracellular)
   Genes: Astex_3023 or MetaCyc_GJ7A_3076_MONOMER
   KEGG R02093

28. CTP diphosphohydrolase (diphosphate-forming), EC 3.6.1.-, 3.6.1.19, 3.6.1.8
   H2O + CTP(3-) ⇌ H(+) + diphosphate(3-) + CMP  (intracellular)
   Genes: Astex_2903
   KEGG R00515

29. ATP:UDP phosphotransferase, EC 2.7.4.6
   H(+) + UDP + ATP ⇌ UTP (3-) + ADP  (intracellular)
   Genes: Astex_3023
   KEGG R00156

30. UTP:L-glutamine amido-ligase (ADP-forming), EC 6.3.4.2
   2 H(+) + CTP(3-) + ADP + L-glutamate + phosphate ⇌ UTP (3-) + H2O + ATP + L-glutamine zwitterion  (intracellular)
   Genes: Astex_2895 or MetaCyc_GJ7A_2945_MONOMER
   KEGG R00573

31. hydrogen-carbonate:L-glutamine amido-ligase (ADP-forming, carbamate-phosphorylating), EC 6.3.5.5
   H2O + 2 ATP + L-glutamine zwitterion + bicarbonate ⇌ 2 H(+) + carbamoyl phosphate(2-) + 2 ADP + L-glutamate + phosphate  (intracellular)
   Genes: Astex_1920 or Astex_1921 or MetaCyc_GJ7A_1945_MONOMER or MetaCyc_GJ7A_1946_MONOMER or MetaCyc_GJ7A_2055_MONOMER
   KEGG R00575

32. carbamoyl-phosphate:L-aspartate carbamoyltransferase, EC 2.1.3.2
   H(+) + N-carbamoyl-L-aspartate(2-) + phosphate ⇌ carbamoyl phosphate(2-) + L-aspartate(1-)  (intracellular)
   Genes: Astex_3189 or MetaCyc_GJ7A_3245_MONOMER
   KEGG R01397

33. GTP:uridine 5'-phosphotransferase, EC 2.7.1.48
   H(+) + uridine + GTP ⇌ H(+) + GDP(2-) + UMP(2-)  (intracellular)
   KEGG R00968

34. GTP:cytidine 5'-phosphotransferase, EC 2.7.1.-, 2.7.1.48
   H(+) + cytidine + GTP ⇌ H(+) + GDP(2-) + CMP  (intracellular)
   KEGG R00517

35. ATP:uridine 5'-phosphotransferase, EC 2.7.1.48
   H(+) + ADP + UMP(2-) ⇌ uridine + ATP  (intracellular)
   KEGG R00964

36. 5,10-Methylenetetrahydrofolate:dUMP C-methyltransferase, EC 2.1.1.45
   (6R)-5,10-methylenetetrahydrofolate + dUMP ⇌ dTMP + dihydrofolate(2-)  (intracellular)
   Genes: Astex_1732 or MetaCyc_GJ7A_1754_MONOMER
   KEGG R02101

37. ATP:dTMP phosphotransferase, EC 2.7.4.12, 2.7.4.9
   dTDP + ADP ⇌ dTMP + ATP  (intracellular)
   Genes: Astex_2877 or MetaCyc_GJ7A_2925_MONOMER
   KEGG R02094

38. Thymidylate 5'-phosphohydrolase, EC 3.1.3.35, 3.1.3.5
   H2O + dTMP ⇌ thymidine + phosphate  (intracellular)
   Genes: Astex_1268
   KEGG R01569

39. ATP:thymidine 5'-phosphotransferase, EC 2.7.1.21
   H(+) + dTMP + ADP ⇌ ATP + thymidine  (intracellular)
   Genes: Astex_2296 or MetaCyc_GJ7A_2323_MONOMER
   KEGG R01567

40. ATP:dUDP phosphotransferase, EC 2.7.4.6
   H(+) + ATP + dUDP ⇌ dUTP(3-) + ADP  (intracellular)
   Genes: Astex_3023 or MetaCyc_GJ7A_3076_MONOMER
   KEGG R02331

41. (S)-dihydroorotate:fumarate oxidoreductase, EC 1.3.98.1
   orotate + succinate(2-) ⇌ (S)-dihydroorotate + fumarate(2-)  (intracellular)
   Genes: Astex_0847 or MetaCyc_GJ7A_857_MONOMER
   KEGG R01867

42. (S)-dihydroorotate amidohydrolase, EC 3.5.2.3
   H2O + (S)-dihydroorotate ⇌ H(+) + N-carbamoyl-L-aspartate(2-)  (intracellular)
   Genes: Astex_1132 or Astex_3191 or MetaCyc_GJ7A_3247_MONOMER
   KEGG R01993

43. (S)-dihydroorotate:quinone oxidoreductase, EC 1.3.5.2
   orotate + a quinol ⇌ a quinone + (S)-dihydroorotate  (intracellular)
   Genes: Astex_0847
   KEGG R01868

44. (S)-dihydroorotate:NAD+ oxidoreductase, EC 1.3.1.14, 1.3.3.2, 1.3.99.11
   H(+) + NADH(2-) + orotate ⇌ (S)-dihydroorotate + NAD(+)  (intracellular)
   Genes: Astex_0847 or MetaCyc_GJ7A_857_MONOMER
   KEGG R01869

45. ATP:CDP phosphotransferase, EC 2.7.4.3, 2.7.4.6
   H(+) + CDP + ATP ⇌ CTP(3-) + ADP  (intracellular)
   Genes: Astex_3023 or MetaCyc_GJ7A_3076_MONOMER
   KEGG R00570

46. ATP:CMP phosphotransferase, EC 2.7.4.14, 2.7.4.25, 2.7.4.3
   CDP + ADP ⇌ ATP + CMP  (intracellular)
   Genes: Astex_2366 or MetaCyc_GJ7A_2393_MONOMER
   KEGG R00512

47. Cytidine-5'-monophosphate phosphohydrolase, EC 3.1.3.1, 3.1.3.2, 3.1.3.5
   H2O + CMP ⇌ cytidine + phosphate  (intracellular)
   Genes: Astex_1268
   KEGG R00511

48. ATP:cytidine 5'-phosphotransferase, EC 2.7.1.-, 2.7.1.48, 2.7.1.76
   H(+) + CMP + ADP ⇌ ATP + cytidine  (intracellular)
   KEGG R00513

49. 2'-Deoxyuridine 5'-diphosphate:oxidized-thioredoxin 2'-oxidoreductase, EC 1.17.4.1
   thioredoxin + UDP ⇌ thioredoxin disulfide + H2O + dUDP  (intracellular)
   Genes: Astex_0287 or Astex_0434 or Astex_3012 or MetaCyc_GJ7A_3065_MONOMER or MetaCyc_GJ7A_287_MONOMER or MetaCyc_GJ7A_434_MONOMER
   KEGG R02018

50. NADPH:oxidized-thioredoxin oxidoreductase, EC 1.6.4.5, 1.8.1.9
   H(+) + thioredoxin disulfide + NADPH ⇌ thioredoxin + NADP(+)  (intracellular)
   Genes: Astex_0678 or Astex_2336 or MetaCyc_GJ7A_685_MONOMER
   KEGG R02016

51. 2'-Deoxycytidine diphosphate:oxidized-thioredoxin 2'-oxidoreductase, EC 1.17.4.1
   thioredoxin + CDP ⇌ thioredoxin disulfide + H2O + dCDP  (intracellular)
   Genes: Astex_0287 or Astex_0434 or Astex_3012 or MetaCyc_GJ7A_3065_MONOMER
   KEGG R02024

52. ATP:dCMP phosphotransferase, EC 2.7.4.14, 2.7.4.25, 2.7.4.-
   dCDP + ADP ⇌ dCMP(2-) + ATP  (intracellular)
   Genes: Astex_2366 or MetaCyc_GJ7A_2393_MONOMER
   KEGG R01665

53. 2'-Deoxycytidine 5'-monophosphate phosphohydrolase, EC 3.1.3.-, 3.1.3.5
   H2O + dCMP(2-) ⇌ 2'-deoxycytidine + phosphate  (intracellular)
   Genes: Astex_1268
   KEGG R01664

54. dCDP nucleotidohydrolase, EC 3.6.1.12, 3.6.1.15, 3.6.1.19, 3.6.1.6, 3.6.1.9
   H2O + dCDP ⇌ H(+) + dCMP(2-) + phosphate  (intracellular)
   Genes: Astex_2366
   KEGG R01667